Fatty acid synthesis in Streptococcus agalactiae BSU248
Subsystem of AGORA2 Streptococcus agalactiae BSU248, a genome-scale metabolic model of Streptococcus agalactiae BSU248, version 2.01. It holds 120 reactions and 9 genes.

1. 10-methyl-undecanoyl-ACPmalonyl-[acyl-carrier-protein] C-acyltransferase (decarboxylating), EC 2.3.1.41
   10-methyl-undecanoyl-ACP + H+ + Malonyl-[acyl-carrier protein] => 12-methyl-3-oxo-tridecanoyl-ACP + acyl carrier protein + CO2  (cytosol)
   Genes: SAG0095_RS113550 and (SAG0095_RS115995 or SAG0095_RS113575)

2. 12-methyl-3-oxo-tridecanoyl-ACPNADP+ oxidoreductase, EC 1.1.1.100
   12-methyl-3-oxo-tridecanoyl-ACP + H+ + NADPH <=> 12-methyl-3-hydroxy-tridecanoyl-ACP + NADP+  (cytosol)
   Genes: SAG0095_RS116030 or SAG0095_RS113570

3. 12-methyl-tridecanoyl-ACPmalonyl-[acyl-carrier-protein] C-acyltransferase (decarboxylating), EC 2.3.1.41
   12-methyl-tridecanoyl-ACP + H+ + Malonyl-[acyl-carrier protein] => 14-methyl-3-oxo-pentadecanoyl-ACP + acyl carrier protein + CO2  (cytosol)
   Genes: (SAG0095_RS113575 or SAG0095_RS115995) and SAG0095_RS113550

4. 14-methyl-3-oxo-pentadecanoyl-ACPNADP+ oxidoreductase, EC 1.1.1.100
   14-methyl-3-oxo-pentadecanoyl-ACP + H+ + NADPH <=> 14-methyl-3-hydroxy-pentadecanoyl-ACP + NADP+  (cytosol)
   Genes: SAG0095_RS113570 or SAG0095_RS116030

5. 2-methylpropionyl-ACPmalonyl-[acyl-carrier-protein] C-acyltransferase (decarboxylating), EC 2.3.1.41
   2-methylpropionyl-ACP,isobutyryl-ACP + H+ + Malonyl-[acyl-carrier protein] => 4-methyl-3-oxo-pentanoyl-ACP + acyl carrier protein + CO2  (cytosol)
   Genes: SAG0095_RS113550 and (SAG0095_RS113575 or SAG0095_RS115995)

6. 4-methyl-3-oxo-pentanoyl-ACPNADP+ oxidoreductase, EC 1.1.1.100
   4-methyl-3-oxo-pentanoyl-ACP + H+ + NADPH <=> 4-methyl-3-hydroxy-pentanoyl-ACP + NADP+  (cytosol)
   Genes: SAG0095_RS113570 or SAG0095_RS116030

7. 3-methylbutanoyl-ACPmalonyl-[acyl-carrier-protein] C-acyltransferase (decarboxylating), EC 2.3.1.41
   3-methylbutanoyl-ACP,isovaleryl-ACP + H+ + Malonyl-[acyl-carrier protein] => 5-methyl-3-oxo-hexanoyl-ACP + acyl carrier protein + CO2  (cytosol)
   Genes: (SAG0095_RS115995 or SAG0095_RS113575) and SAG0095_RS113550

8. 5-methyl-3-oxo-hexanoyl-ACPNADP+ oxidoreductase, EC 1.1.1.100
   5-methyl-3-oxo-hexanoyl-ACP + H+ + NADPH <=> 5-methyl-3-hydroxy-hexanoyl-ACP + NADP+  (cytosol)
   Genes: SAG0095_RS113570 or SAG0095_RS116030

9. 5-methyl-3-hydroxy-hexanoyl-ACP hydro-lyase, EC 4.2.1.59
   5-methyl-3-hydroxy-hexanoyl-ACP => 5-methyl-trans-hex-2-enoyl-ACP + H2O  (cytosol)

10. 5mthex2eACP[c][e]:nad[c]P+ oxidoreductase (A-specific), EC 1.3.1.10
   5-methyl-trans-hex-2-enoyl-ACP + H+ + NADPH => 5-methyl-hexanoyl-ACP + NADP+  (cytosol)

11. 5-methyl-hexanoyl-ACPmalonyl-[acyl-carrier-protein] C-acyltransferase (decarboxylating), EC 2.3.1.41
   5-methyl-hexanoyl-ACP + H+ + Malonyl-[acyl-carrier protein] => 7-methyl-3-oxo-octanoyl-ACP + acyl carrier protein + CO2  (cytosol)
   Genes: (SAG0095_RS115995 or SAG0095_RS113575) and SAG0095_RS113550

12. 7-methyl-3-oxo-octanoyl-ACPNADP+ oxidoreductase, EC 1.1.1.100
   7-methyl-3-oxo-octanoyl-ACP + H+ + NADPH <=> 7-methyl-3-hydroxy-octanoyl-ACP + NADP+  (cytosol)
   Genes: SAG0095_RS116030 or SAG0095_RS113570

13. 7-methyl-3-hydroxy-octanoyl-ACP hydro-lyase, EC 4.2.1.59
   7-methyl-3-hydroxy-octanoyl-ACP => 7-methyl-trans-oct-2-enoyl-ACP + H2O  (cytosol)

14. 7mtoct2eACP[c][e]:nad[c]P+ oxidoreductase (A-specific), EC 1.3.1.10
   7-methyl-trans-oct-2-enoyl-ACP + H+ + NADPH => 7-methyl-octanoyl-ACP + NADP+  (cytosol)

15. 7-methyl-octanoyl-ACPmalonyl-[acyl-carrier-protein] C-acyltransferase (decarboxylating), EC 2.3.1.41
   7-methyl-octanoyl-ACP + H+ + Malonyl-[acyl-carrier protein] => 9-methyl-3-oxo-decanoyl-ACP + acyl carrier protein + CO2  (cytosol)
   Genes: SAG0095_RS113550 and (SAG0095_RS113575 or SAG0095_RS115995)

16. 9-methyl-3-oxo-decanoyl-ACPNADP+ oxidoreductase, EC 1.1.1.100
   9-methyl-3-oxo-decanoyl-ACP + H+ + NADPH <=> 9-methyl-3-hydroxy-decanoyl-ACP + NADP+  (cytosol)
   Genes: SAG0095_RS113570 or SAG0095_RS116030

17. 9-methyl-3-hydroxy-decanoyl-ACP hydro-lyase, EC 4.2.1.59
   9-methyl-3-hydroxy-decanoyl-ACP => 9-methyl-trans-dec-2-enoyl-ACP + H2O  (cytosol)

18. 9-methyl-trans-dec-2-enoyl-ACPNAD+ oxidoreductase (A-specific), EC 1.3.1.9
   9-methyl-trans-dec-2-enoyl-ACP + H+ + NADH => 9-methyl-decanoyl-ACP + NAD+  (cytosol)

19. 9-methyl-decanoyl-ACPmalonyl-[acyl-carrier-protein] C-acyltransferase (decarboxylating), EC 2.3.1.41
   9-methyl-decanoyl-ACP + H+ + Malonyl-[acyl-carrier protein] => 11-methyl-3-oxo-dodecanoyl-ACP + acyl carrier protein + CO2  (cytosol)
   Genes: SAG0095_RS113550 and (SAG0095_RS113575 or SAG0095_RS115995)

20. 11-methyl-3-oxo-dodecanoyl-ACPNADP+ oxidoreductase, EC 1.1.1.100
   11-methyl-3-oxo-dodecanoyl-ACP + H+ + NADPH <=> 11-methyl-3-hydroxy-dodecanoyl-ACP + NADP+  (cytosol)
   Genes: SAG0095_RS113570 or SAG0095_RS116030

21. 11-methyl-3-hydroxy-dodecanoyl-ACP hydro-lyase, EC 4.2.1.59
   11-methyl-3-hydroxy-dodecanoyl-ACP => 11-methyl-trans-dodec-2-enoyl-ACP + H2O  (cytosol)

22. 11-methyl-trans-dodec-2-enoyl-ACPNAD+ oxidoreductase (A-specific), EC 1.3.1.9
   11-methyl-trans-dodec-2-enoyl-ACP + H+ + NADH => 11-methyl-dodecanoyl-ACP + NAD+  (cytosol)

23. 11-methyl-dodecanoyl-ACPmalonyl-[acyl-carrier-protein] C-acyltransferase (decarboxylating), EC 2.3.1.41
   11-methyl-dodecanoyl-ACP + H+ + Malonyl-[acyl-carrier protein] => 13-methyl-3-oxo-tetra-decanoyl-ACP + acyl carrier protein + CO2  (cytosol)
   Genes: SAG0095_RS113550 and (SAG0095_RS113575 or SAG0095_RS115995)

24. 13-methyl-3-oxo-tetra-decanoyl-ACPNADP+ oxidoreductase, EC 1.1.1.100
   13-methyl-3-oxo-tetra-decanoyl-ACP + H+ + NADPH <=> 13-methyl-3-hydroxy-tetra-decanoyl-ACP + NADP+  (cytosol)
   Genes: SAG0095_RS116030 or SAG0095_RS113570

25. 13-methyl-3-hydroxy-tetra-decanoyl-ACP hydro-lyase, EC 4.2.1.59
   13-methyl-3-hydroxy-tetra-decanoyl-ACP => 13-methyl-trans-tetra-dec-2-enoyl-ACP + H2O  (cytosol)

26. 13-methyl-trans-tetra-dec-2-enoyl-ACPNAD+ oxidoreductase (A-specific), EC 1.3.1.9
   13-methyl-trans-tetra-dec-2-enoyl-ACP + H+ + NADH => 13-methyl-tetra-decanoyl-ACP + NAD+  (cytosol)

27. 13-methyl-tetra-decanoyl-ACPmalonyl-[acyl-carrier-protein] C-acyltransferase (decarboxylating), EC 2.3.1.41
   13-methyl-tetra-decanoyl-ACP + H+ + Malonyl-[acyl-carrier protein] => 15-methyl-3-oxo-hexa-decanoyl-ACP + acyl carrier protein + CO2  (cytosol)
   Genes: (SAG0095_RS115995 or SAG0095_RS113575) and SAG0095_RS113550

28. 15-methyl-3-oxo-hexa-decanoyl-ACPNADP+ oxidoreductase, EC 1.1.1.100
   15-methyl-3-oxo-hexa-decanoyl-ACP + H+ + NADPH <=> 15-methyl-3-hydroxy-hexa-decanoyl-ACP + NADP+  (cytosol)
   Genes: SAG0095_RS116030 or SAG0095_RS113570

29. 15-methyl-3-hydroxy-hexa-decanoyl-ACP hydro-lyase, EC 4.2.1.59
   15-methyl-3-hydroxy-hexa-decanoyl-ACP => 15-methyl-trans-hexa-dec-2-enoyl-ACP + H2O  (cytosol)

30. 15mtpalm2eACP[c][e]:nad[c]P+ oxidoreductase (A-specific), EC 1.3.1.10
   15-methyl-trans-hexa-dec-2-enoyl-ACP + H+ + NADPH => 15-methyl-hexa-decanoyl-ACP + NADP+  (cytosol)

31. 4-methyl-3-oxo-hexanoyl-ACPmalonyl-[acyl-carrier-protein] C-acyltransferase (decarboxylating), EC 2.3.1.41
   2-methylbutanoyl-ACP,2-methylbutyryl-ACP + H+ + Malonyl-[acyl-carrier protein] => 4-methyl-3-oxo-hexanoyl-ACP + acyl carrier protein + CO2  (cytosol)
   Genes: (SAG0095_RS115995 or SAG0095_RS113575) and SAG0095_RS113550

32. 4-methyl-3-oxo-hexanoyl-ACPNADP+ oxidoreductase, EC 1.1.1.100
   4-methyl-3-oxo-hexanoyl-ACP + H+ + NADPH <=> 4-methyl-3-hydroxy-hexanoyl-ACP + NADP+  (cytosol)
   Genes: SAG0095_RS116030 or SAG0095_RS113570

33. 4-methyl-3-hydroxy-hexanoyl-ACP hydro-lyase, EC 4.2.1.59
   4-methyl-3-hydroxy-hexanoyl-ACP => 4-methyl-trans-hex-2-enoyl-ACP + H2O  (cytosol)

34. 4mthex2eACP[c][e]:nad[c]P+ oxidoreductase (A-specific), EC 1.3.1.10
   4-methyl-trans-hex-2-enoyl-ACP + H+ + NADPH => 4-methyl-hexanoyl-ACP + NADP+  (cytosol)

35. 4-methyl-hexanoyl-ACPmalonyl-[acyl-carrier-protein] C-acyltransferase (decarboxylating), EC 2.3.1.41
   4-methyl-hexanoyl-ACP + H+ + Malonyl-[acyl-carrier protein] => 6-methyl-3-oxo-octanoyl-ACP + acyl carrier protein + CO2  (cytosol)
   Genes: SAG0095_RS113550 and (SAG0095_RS113575 or SAG0095_RS115995)

36. 6-methyl-3-oxo-octanoyl-ACPNADP+ oxidoreductase, EC 1.1.1.100
   6-methyl-3-oxo-octanoyl-ACP + H+ + NADPH <=> 6-methyl-3-hydroxy-octanoyl-ACP + NADP+  (cytosol)
   Genes: SAG0095_RS113570 or SAG0095_RS116030

37. 6-methyl-3-hydroxy-octanoyl-ACP hydro-lyase, EC 4.2.1.59
   6-methyl-3-hydroxy-octanoyl-ACP => 6-methyl-trans-oct-2-enoyl-ACP + H2O  (cytosol)

38. 6-methyl-trans-oct-2-enoyl-ACPNAD+ oxidoreductase (A-specific), EC 1.3.1.9
   6-methyl-trans-oct-2-enoyl-ACP + H+ + NADH => 6-methyl-octanoyl-ACP + NAD+  (cytosol)

39. 6-methyl-octanoyl-ACPmalonyl-[acyl-carrier-protein] C-acyltransferase (decarboxylating), EC 2.3.1.41
   6-methyl-octanoyl-ACP + H+ + Malonyl-[acyl-carrier protein] => 8-methyl-3-oxo-decanoyl-ACP + acyl carrier protein + CO2  (cytosol)
   Genes: (SAG0095_RS113575 or SAG0095_RS115995) and SAG0095_RS113550

40. 8-methyl-3-oxo-decanoyl-ACPNADP+ oxidoreductase, EC 1.1.1.100
   8-methyl-3-oxo-decanoyl-ACP + H+ + NADPH <=> 8-methyl-3-hydroxy-decanoyl-ACP + NADP+  (cytosol)
   Genes: SAG0095_RS113570 or SAG0095_RS116030

41. 8-methyl-3-hydroxy-decanoyl-ACP hydro-lyase, EC 4.2.1.59
   8-methyl-3-hydroxy-decanoyl-ACP => 8-methyl-trans-dec-2-enoyl-ACP + H2O  (cytosol)

42. 8-methyl-trans-dec-2-enoyl-ACPNAD+ oxidoreductase (A-specific), EC 1.3.1.9
   8-methyl-trans-dec-2-enoyl-ACP + H+ + NADH => 8-methyl-decanoyl-ACP + NAD+  (cytosol)

43. 8-methyl-decanoyl-ACPmalonyl-[acyl-carrier-protein] C-acyltransferase (decarboxylating), EC 2.3.1.41
   8-methyl-decanoyl-ACP + H+ + Malonyl-[acyl-carrier protein] => 10-methyl-3-oxo-dodecanoyl-ACP + acyl carrier protein + CO2  (cytosol)
   Genes: (SAG0095_RS115995 or SAG0095_RS113575) and SAG0095_RS113550

44. 10-methyl-3-oxo-dodecanoyl-ACPNADP+ oxidoreductase, EC 1.1.1.100
   10-methyl-3-oxo-dodecanoyl-ACP + H+ + NADPH <=> 10-methyl-3-hydroxy-dodecanoyl-ACP + NADP+  (cytosol)
   Genes: SAG0095_RS113570 or SAG0095_RS116030

45. 10-methyl-3-hydroxy-dodecanoyl-ACP hydro-lyase, EC 4.2.1.59
   10-methyl-3-hydroxy-dodecanoyl-ACP => 10-methyl-trans-dodec-2-enoyl-ACP + H2O  (cytosol)

46. 10mtddec2eACP[c][e]:nad[c]P+ oxidoreductase (A-specific), EC 1.3.1.10
   10-methyl-trans-dodec-2-enoyl-ACP + H+ + NADPH => 10-methyl-dodecanoyl-ACP + NADP+  (cytosol)

47. 10-methyl-dodecanoyl-ACPmalonyl-[acyl-carrier-protein] C-acyltransferase (decarboxylating), EC 2.3.1.41
   10-methyl-dodecanoyl-ACP + H+ + Malonyl-[acyl-carrier protein] => 12-methyl-3-oxo-tetra-decanoyl-ACP + acyl carrier protein + CO2  (cytosol)
   Genes: SAG0095_RS113550 and (SAG0095_RS115995 or SAG0095_RS113575)

48. 12-methyl-3-oxo-tetra-decanoyl-ACPNADP+ oxidoreductase, EC 1.1.1.100
   12-methyl-3-oxo-tetra-decanoyl-ACP + H+ + NADPH <=> 12-methyl-3-hydroxy-tetra-decanoyl-ACP + NADP+  (cytosol)
   Genes: SAG0095_RS116030 or SAG0095_RS113570

49. 12-methyl-3-hydroxy-tetra-decanoyl-ACP hydro-lyase, EC 4.2.1.59
   12-methyl-3-hydroxy-tetra-decanoyl-ACP => 12-methyl-trans-tetra-dec-2-enoyl-ACP + H2O  (cytosol)

50. 12-methyl-trans-tetra-dec-2-enoyl-ACPNAD+ oxidoreductase (A-specific), EC 1.3.1.9
   12-methyl-trans-tetra-dec-2-enoyl-ACP + H+ + NADH => 12-methyl-tetra-decanoyl-ACP + NAD+  (cytosol)

51. 12-methyl-tetra-decanoyl-ACPmalonyl-[acyl-carrier-protein] C-acyltransferase (decarboxylating), EC 2.3.1.41
   12-methyl-tetra-decanoyl-ACP + H+ + Malonyl-[acyl-carrier protein] => 14-methyl-3-oxo-hexa-decanoyl-ACP + acyl carrier protein + CO2  (cytosol)
   Genes: (SAG0095_RS115995 or SAG0095_RS113575) and SAG0095_RS113550

52. 14-methyl-3-oxo-hexa-decanoyl-ACPNADP+ oxidoreductase, EC 1.1.1.100
   14-methyl-3-oxo-hexa-decanoyl-ACP + H+ + NADPH <=> 14-methyl-3-hydroxy-hexa-decanoyl-ACP + NADP+  (cytosol)
   Genes: SAG0095_RS116030 or SAG0095_RS113570

53. 14-methyl-3-hydroxy-hexa-decanoyl-ACP hydro-lyase, EC 4.2.1.59
   14-methyl-3-hydroxy-hexa-decanoyl-ACP => 14-methyl-trans-hexa-dec-2-enoyl-ACP + H2O  (cytosol)

54. 14mtpalm2eACP[c][e]:nad[c]P+ oxidoreductase (A-specific), EC 1.3.1.10
   14-methyl-trans-hexa-dec-2-enoyl-ACP + H+ + NADPH => 14-methyl-hexa-decanoyl-ACP + NADP+  (cytosol)

55. 4-methyl-pentanoyl-ACPmalonyl-[acyl-carrier-protein] C-acyltransferase (decarboxylating), EC 2.3.1.41
   4-methyl-pentanoyl-ACP + H+ + Malonyl-[acyl-carrier protein] => 6-methyl-3-oxo-heptanoyl-ACP + acyl carrier protein + CO2  (cytosol)
   Genes: (SAG0095_RS113575 or SAG0095_RS115995) and SAG0095_RS113550

56. 6-methyl-3-oxo-heptanoyl-ACPNADP+ oxidoreductase, EC 1.1.1.100
   6-methyl-3-oxo-heptanoyl-ACP + H+ + NADPH <=> 6-methyl-3-hydroxy-heptanoyl-ACP + NADP+  (cytosol)
   Genes: SAG0095_RS113570 or SAG0095_RS116030

57. 6-methyl-heptanoyl-ACPmalonyl-[acyl-carrier-protein] C-acyltransferase (decarboxylating), EC 2.3.1.41
   6-methyl-heptanoyl-ACP + H+ + Malonyl-[acyl-carrier protein] => 8-methyl-3-oxo-nonanoyl-ACP + acyl carrier protein + CO2  (cytosol)
   Genes: SAG0095_RS113550 and (SAG0095_RS115995 or SAG0095_RS113575)

58. 8-methyl-3-oxo-nonanoyl-ACPNADP+ oxidoreductase, EC 1.1.1.100
   8-methyl-3-oxo-nonanoyl-ACP + H+ + NADPH <=> 8-methyl-3-hydroxy-nonanoyl-ACP + NADP+  (cytosol)
   Genes: SAG0095_RS113570 or SAG0095_RS116030

59. 8-methyl-nonanoyl-ACPmalonyl-[acyl-carrier-protein] C-acyltransferase (decarboxylating), EC 2.3.1.41
   8-methyl-nonanoyl-ACP + H+ + Malonyl-[acyl-carrier protein] => 10-methyl-3-oxo-undecanoyl-ACP + acyl carrier protein + CO2  (cytosol)
   Genes: (SAG0095_RS115995 or SAG0095_RS113575) and SAG0095_RS113550

60. 10-methyl-3-oxo-undecanoyl-ACPNADP+ oxidoreductase, EC 1.1.1.100
   10-methyl-3-oxo-undecanoyl-ACP + H+ + NADPH <=> 10-methyl-3-hydroxy-undecanoyl-ACP + NADP+  (cytosol)
   Genes: SAG0095_RS116030 or SAG0095_RS113570

61. 3-hydroxyacyl-CoA dehydratase (3-hydroxyisobutyryl-CoA), EC 4.2.1.17
   2-Methylprop-2-enoyl-CoA + H2O => (S)-3-Hydroxyisobutyryl-CoA  (cytosol)
   Genes: WP_000667365.1

62. 2-Methylprop-2-enoyl-CoA (2-Methylbut-2-enoyl-CoA), EC 4.2.1.17
   2-methylcrotonoyl-CoA(4-) + H2O <=> (2S,3S)-3-hydroxy-2-methylbutanoyl-CoA(4-)  (cytosol)
   Genes: WP_000667365.1

63. 3-hydroxyacyl-CoA dehydrogenase (2-Methylacetoacetyl-CoA), EC 1.1.1.35
   (2S,3S)-3-hydroxy-2-methylbutanoyl-CoA(4-) + NAD+ <=> 2-methylacetoacetyl-CoA(4-) + H+ + NADH  (cytosol)
   Genes: (unknown gene and SAG0095_RS117440) or SAG0095_RS117440

64. Fatty-Acid- Coenzyme A Ligase (Tetradecanoate), EC 6.2.1.3
   ATP + CoA + tetradecanoate (n-C14:0) => AMP + Diphosphate + Tetradecanoyl-CoA (n-C14:0CoA)  (cytosol)
   Genes: WP_000894037.1 or SAG0095_RS118450

65. C160 Fatty Acid Activation, EC 6.2.1.3
   ATP + CoA + Hexadecanoate (n-C16:0) => AMP + Palmitoyl-CoA (n-C16:0CoA) + Diphosphate  (cytosol)
   Genes: SAG0095_RS118450 or WP_000894037.1

66. Fatty-Acid- Coenzyme A Ligase (Hexadecenoate)
   ATP + CoA + Hexadecenoate (n-C16:1) <=> AMP + Hexadecenoyl-CoA (n-C16:1CoA) + Diphosphate  (cytosol)
   Genes: WP_000894037.1 or SAG0095_RS118450

67. C180 Fatty Acid Activation, EC 6.2.1.3
   ATP + CoA + octadecanoate (n-C18:0) => AMP + Diphosphate + Stearoyl-CoA (n-C18:0CoA)  (cytosol)
   Genes: SAG0095_RS118450 or WP_000894037.1

68. C181 Fatty Acid Activation, EC 6.2.1.3
   ATP + CoA + octadecenoate (n-C18:1) => AMP + Octadecenoyl-CoA (n-C18:1CoA) + Diphosphate  (cytosol)
   Genes: SAG0095_RS118450 or WP_000894037.1

69. fatty-acid--CoA ligase (ANTEISO15), EC 6.2.1.3
   ATP + CoA + Fatty acid (Anteiso-C15:0) <=> fa4coa,Anteiso-C15:0 CoA Anteisopentadecanoyl-CoA + AMP + Diphosphate  (cytosol)
   Genes: WP_000894037.1 or SAG0095_RS118450

70. fatty-acid--CoA ligase (ANTEISO17), EC 6.2.1.3
   ATP + CoA + Fatty acid (Anteiso-C17:0) <=> fa12coa,Anteiso-C17:0 CoA Anteisoheptadecanoyl-CoA + AMP + Diphosphate  (cytosol)
   Genes: WP_000894037.1 or SAG0095_RS118450

71. fatty-acid--CoA ligase (ISO14), EC 6.2.1.3
   ATP + CoA + Fatty acid (Iso-C14:0) <=> AMP + fa1coa,Iso-C14:0 CoA Isotetradecanoyl-CoA + Diphosphate  (cytosol)
   Genes: SAG0095_RS118450 or WP_000894037.1

72. fatty-acid--CoA ligase (ISO15), EC 6.2.1.3
   ATP + CoA + Fatty acid (Iso-C15:0) <=> AMP + fa3coa,Iso-C15:0 CoA Isopentadecanoyl-CoA + Diphosphate  (cytosol)
   Genes: SAG0095_RS118450 or WP_000894037.1

73. fatty-acid--CoA ligase (ISO16), EC 6.2.1.3
   ATP + CoA + Fatty acid (iso-C16:0) <=> AMP + fa6coa,Iso-C16:0 CoA Isohexadecanoyl-CoA + Diphosphate  (cytosol)
   Genes: WP_000894037.1 or SAG0095_RS118450

74. fatty-acid--CoA ligase (ISO17), EC 6.2.1.3
   ATP + CoA + Fatty acid (Iso-C17:0) <=> AMP + fa11coa, Iso-C17:0 CoA Isoheptadecanoyl-CoA + Diphosphate  (cytosol)
   Genes: WP_000894037.1 or SAG0095_RS118450

75. 3-hydroxyacyl-CoA dehydrogenase (acetoacetyl-CoA), EC 1.1.1.35
   Acetoacetyl-CoA + H+ + NADH <=> (S)-3-hydroxybutanoyl-CoA(4-) + NAD+  (cytosol)
   Genes: (SAG0095_RS117440 and unknown gene) or SAG0095_RS117440

76. 3-hydroxyacyl-CoA dehydratase (3-hydroxybutanoyl-CoA), EC 4.2.1.17
   (S)-3-hydroxybutanoyl-CoA(4-) <=> crotonoyl-CoA(4-) + H2O  (cytosol)
   Genes: WP_000667365.1

77. 3-hydroxyacyl-CoA dehydrogenase (3-oxohexanoyl-CoA), EC 1.1.1.35
   3-Oxohexanoyl-CoA + H+ + NADH <=> (S)-3-Hydroxyhexanoyl-CoA + NAD+  (cytosol)
   Genes: (SAG0095_RS117440 and unknown gene) or SAG0095_RS117440

78. 3-hydroxyacyl-CoA dehydrogenase (3-oxooctanoyl-CoA), EC 1.1.1.35
   3-Oxooctanoyl-CoA + H+ + NADH <=> (S)-3-Hydroxyoctanoyl-CoA + NAD+  (cytosol)
   Genes: (SAG0095_RS117440 and unknown gene) or SAG0095_RS117440

79. 3-hydroxyacyl-CoA dehydratase (3-hydroxyoctanoyl-CoA), EC 4.2.1.17
   (S)-3-Hydroxyoctanoyl-CoA <=> H2O + trans-Oct-2-enoyl-CoA  (cytosol)
   Genes: WP_000667365.1

80. 3-hydroxyacyl-CoA dehydrogenase (3-oxodecanoyl-CoA), EC 1.1.1.35
   3-Oxodecanoyl-CoA + H+ + NADH <=> (S)-3-Hydroxydecanoyl-CoA + NAD+  (cytosol)
   Genes: (SAG0095_RS117440 and unknown gene) or SAG0095_RS117440

81. 3-hydroxyacyl-CoA dehydratase (3-hydroxydecanoyl-CoA), EC 4.2.1.17
   (S)-3-Hydroxydecanoyl-CoA <=> trans-Dec-2-enoyl-CoA + H2O  (cytosol)
   Genes: WP_000667365.1

82. 3-hydroxyacyl-CoA dehydrogenase (3-oxododecanoyl-CoA), EC 1.1.1.35
   3-Oxododecanoyl-CoA + H+ + NADH <=> (S)-3-Hydroxydodecanoyl-CoA + NAD+  (cytosol)
   Genes: (unknown gene and SAG0095_RS117440) or SAG0095_RS117440

83. 3-hydroxyacyl-CoA dehydratase (3-hydroxydodecanoyl-CoA), EC 4.2.1.17
   (S)-3-Hydroxydodecanoyl-CoA <=> trans-Dodec-2-enoyl-CoA + H2O  (cytosol)
   Genes: WP_000667365.1

84. 3-hydroxyacyl-CoA dehydrogenase (3-oxotetradecanoyl-CoA), EC 1.1.1.35
   3-Oxotetradecanoyl-CoA + H+ + NADH <=> (S)-3-Hydroxytetradecanoyl-CoA + NAD+  (cytosol)
   Genes: (SAG0095_RS117440 and unknown gene) or SAG0095_RS117440

85. 3-hydroxyacyl-CoA dehydratase (3-hydroxytetradecanoyl-CoA), EC 4.2.1.17
   (S)-3-Hydroxytetradecanoyl-CoA <=> H2O + trans-Tetradec-2-enoyl-CoA  (cytosol)
   Genes: WP_000667365.1

86. 3-hydroxyacyl-CoA dehydrogenase (3-oxohexadecanoyl-CoA), EC 1.1.1.35
   3-oxopalmitoyl-CoA(4-) + H+ + NADH <=> (S)-3-Hydroxyhexadecanoyl-CoA + NAD+  (cytosol)
   Genes: (SAG0095_RS117440 and unknown gene) or SAG0095_RS117440

87. 3-hydroxyacyl-CoA dehydratase (3-hydroxyhexadecanoyl-CoA), EC 4.2.1.17
   (S)-3-Hydroxyhexadecanoyl-CoA <=> H2O + trans-Hexadec-2-enoyl-CoA  (cytosol)
   Genes: WP_000667365.1

88. 3-hydroxyadipyl-CoA dehydrogenase (NADH), EC 1.1.1.35
   (3S)-3-Hydroxyadipyl-CoA + NAD+ => H+ + NADH + 3-Oxoadipyl-CoA  (cytosol)
   Genes: (unknown gene and SAG0095_RS117440) or SAG0095_RS117440

89. beta-ketoacyl-ACP synthase, EC 2.3.1.41
   Acetyl-ACP + H+ + Malonyl-[acyl-carrier protein] => acyl carrier protein + Acetoacetyl-ACP + CO2  (cytosol)
   Genes: SAG0095_RS113550 and (SAG0095_RS115995 or SAG0095_RS113575)

90. 3-oxoacyl-[acyl-carrier-protein] reductase (n-C4:0), EC 1.1.1.100
   Acetoacetyl-ACP + H+ + NADPH <=> (3R)-3-Hydroxyacyl-[acyl-carrier protein] + NADP+  (cytosol)
   Genes: SAG0095_RS113570 or SAG0095_RS116030

91. 3-hydroxyacyl-[acyl-carrier-protein] dehydratase (n-C4:0), EC 4.2.1.59
   (3R)-3-Hydroxyacyl-[acyl-carrier protein] => But-2-enoyl-[acyl-carrier protein] + H2O  (cytosol)

92. enoyl-[acyl-carrier-protein] reductase (NADH) (n-C4:0), EC 1.3.1.9
   But-2-enoyl-[acyl-carrier protein] + H+ + NADH => Butyryl-ACP (n-C4:0ACP) + NAD+  (cytosol)

93. 3-oxoacyl-[acyl-carrier-protein] synthase (n-C6:0), EC 2.3.1.41
   Butyryl-ACP (n-C4:0ACP) + H+ + Malonyl-[acyl-carrier protein] => 3-Oxohexanoyl-[acyl-carrier protein] + acyl carrier protein + CO2  (cytosol)
   Genes: (SAG0095_RS115995 or SAG0095_RS113575) and SAG0095_RS113550

94. 3-oxoacyl-[acyl-carrier-protein] reductase (n-C6:0), EC 1.1.1.100
   3-Oxohexanoyl-[acyl-carrier protein] + H+ + NADPH <=> (R)-3-Hydroxyhexanoyl-[acyl-carrier protein] + NADP+  (cytosol)
   Genes: SAG0095_RS116030 or SAG0095_RS113570

95. 3-hydroxyacyl-[acyl-carrier-protein] dehydratase (n-C6:0), EC 4.2.1.59
   (R)-3-Hydroxyhexanoyl-[acyl-carrier protein] => H2O + trans-Hex-2-enoyl-[acyl-carrier protein]  (cytosol)

96. enoyl-[acyl-carrier-protein] reductase (NADH) (n-C6:0), EC 1.3.1.9
   H+ + NADH + trans-Hex-2-enoyl-[acyl-carrier protein] => Hexanoyl-ACP (n-C6:0ACP) + NAD+  (cytosol)

97. 3-oxoacyl-[acyl-carrier-protein] synthase (n-C8:0), EC 2.3.1.41
   H+ + Hexanoyl-ACP (n-C6:0ACP) + Malonyl-[acyl-carrier protein] => 3-Oxooctanoyl-[acyl-carrier protein] + acyl carrier protein + CO2  (cytosol)
   Genes: SAG0095_RS113550 and (SAG0095_RS115995 or SAG0095_RS113575)

98. 3-oxoacyl-[acyl-carrier-protein] reductase (n-C8:0), EC 1.1.1.100
   3-Oxooctanoyl-[acyl-carrier protein] + H+ + NADPH <=> (R)-3-Hydroxyoctanoyl-[acyl-carrier protein] + NADP+  (cytosol)
   Genes: SAG0095_RS116030 or SAG0095_RS113570

99. 3-hydroxyacyl-[acyl-carrier-protein] dehydratase (n-C8:0), EC 4.2.1.59
   (R)-3-Hydroxyoctanoyl-[acyl-carrier protein] => H2O + trans-Oct-2-enoyl-[acyl-carrier protein]  (cytosol)

100. enoyl-[acyl-carrier-protein] reductase (NADH) (n-C8:0), EC 1.3.1.9
   H+ + NADH + trans-Oct-2-enoyl-[acyl-carrier protein] => NAD+ + Octanoyl-ACP (n-C8:0ACP)  (cytosol)

101. 3-oxoacyl-[acyl-carrier-protein] synthase (n-C10:0), EC 2.3.1.41
   H+ + Malonyl-[acyl-carrier protein] + Octanoyl-ACP (n-C8:0ACP) => 3-Oxodecanoyl-[acyl-carrier protein] + acyl carrier protein + CO2  (cytosol)
   Genes: (SAG0095_RS115995 or SAG0095_RS113575) and SAG0095_RS113550

102. 3-oxoacyl-[acyl-carrier-protein] reductase (n-C10:0), EC 1.1.1.100
   3-Oxodecanoyl-[acyl-carrier protein] + H+ + NADPH <=> (R)-3-Hydroxydecanoyl-[acyl-carrier protein] + NADP+  (cytosol)
   Genes: SAG0095_RS113570 or SAG0095_RS116030

103. 3-hydroxyacyl-[acyl-carrier-protein] dehydratase (n-C10:0), EC 4.2.1.59
   (R)-3-Hydroxydecanoyl-[acyl-carrier protein] => H2O + trans-Dec-2-enoyl-[acyl-carrier protein]  (cytosol)

104. enoyl-[acyl-carrier-protein] reductase (NADH) (n-C10:0), EC 1.3.1.9
   H+ + NADH + trans-Dec-2-enoyl-[acyl-carrier protein] => Decanoyl-ACP (n-C10:0ACP) + NAD+  (cytosol)

105. 3-oxoacyl-[acyl-carrier-protein] synthase (n-C12:0), EC 2.3.1.41
   Decanoyl-ACP (n-C10:0ACP) + H+ + Malonyl-[acyl-carrier protein] => 3-Oxododecanoyl-[acyl-carrier protein] + acyl carrier protein + CO2  (cytosol)
   Genes: SAG0095_RS113550 and (SAG0095_RS115995 or SAG0095_RS113575)

106. 3-oxoacyl-[acyl-carrier-protein] reductase (n-C12:0), EC 1.1.1.100
   3-Oxododecanoyl-[acyl-carrier protein] + H+ + NADPH <=> (R)-3-Hydroxydodecanoyl-[acyl-carrier protein] + NADP+  (cytosol)
   Genes: SAG0095_RS116030 or SAG0095_RS113570

107. 3-hydroxyacyl-[acyl-carrier-protein] dehydratase (n-C12:0), EC 4.2.1.59
   (R)-3-Hydroxydodecanoyl-[acyl-carrier protein] => H2O + trans-Dodec-2-enoyl-[acyl-carrier protein]  (cytosol)

108. enoyl-[acyl-carrier-protein] reductase (NADH) (n-C12:0), EC 1.3.1.9
   H+ + NADH + trans-Dodec-2-enoyl-[acyl-carrier protein] => Dodecanoyl-ACP (n-C12:0ACP) + NAD+  (cytosol)

109. 3-oxoacyl-[acyl-carrier-protein] synthase (n-C14:0), EC 2.3.1.41
   Dodecanoyl-ACP (n-C12:0ACP) + H+ + Malonyl-[acyl-carrier protein] => 3-Oxotetradecanoyl-[acyl-carrier protein] + acyl carrier protein + CO2  (cytosol)
   Genes: SAG0095_RS113550 and (SAG0095_RS113575 or SAG0095_RS115995)

110. 3-oxoacyl-[acyl-carrier-protein] reductase (n-C14:0), EC 1.1.1.100
   3-Oxotetradecanoyl-[acyl-carrier protein] + H+ + NADPH <=> (R)-3-Hydroxytetradecanoyl-[acyl-carrier protein] + NADP+  (cytosol)
   Genes: SAG0095_RS113570 or SAG0095_RS116030

111. 3-hydroxyacyl-[acyl-carrier-protein] dehydratase (n-C14:0), EC 4.2.1.59
   (R)-3-Hydroxytetradecanoyl-[acyl-carrier protein] => H2O + trans-Tetradec-2-enoyl-[acyl-carrier protein]  (cytosol)

112. enoyl-[acyl-carrier-protein] reductase (NADH) (n-C14:0), EC 1.3.1.9
   H+ + NADH + trans-Tetradec-2-enoyl-[acyl-carrier protein] => Myristoyl-ACP (n-C14:0ACP) + NAD+  (cytosol)

113. 3-oxoacyl-[acyl-carrier-protein] synthase (n-C16:0), EC 2.3.1.41
   H+ + Malonyl-[acyl-carrier protein] + Myristoyl-ACP (n-C14:0ACP) => 3-Oxohexadecanoyl-[acyl-carrier protein] + acyl carrier protein + CO2  (cytosol)
   Genes: (SAG0095_RS113575 or SAG0095_RS115995) and SAG0095_RS113550

114. 3-oxoacyl-[acyl-carrier-protein] reductase (n-C16:0), EC 1.1.1.100
   3-Oxohexadecanoyl-[acyl-carrier protein] + H+ + NADPH <=> R-3-hydroxypalmitoyl-[acyl-carrier protein] + NADP+  (cytosol)
   Genes: SAG0095_RS116030 or SAG0095_RS113570

115. 3-hydroxyacyl-[acyl-carrier-protein] dehydratase (n-C16:0), EC 4.2.1.59
   R-3-hydroxypalmitoyl-[acyl-carrier protein] => H2O + trans-Hexadec-2-enoyl-[acyl-carrier protein]  (cytosol)

116. enoyl-[acyl-carrier-protein] reductase (NADH) (n-C16:0), EC 1.3.1.9
   H+ + NADH + trans-Hexadec-2-enoyl-[acyl-carrier protein] => NAD+ + Palmitoyl-ACP (n-C16:0ACP)  (cytosol)

117. 3-oxoacyl-[acyl-carrier-protein] synthase (n-C18:0), EC 2.3.1.41
   H+ + Malonyl-[acyl-carrier protein] + Palmitoyl-ACP (n-C16:0ACP) => 3-Oxooctadecanoyl-[acyl-carrier protein] + acyl carrier protein + CO2  (cytosol)
   Genes: (SAG0095_RS113575 or SAG0095_RS115995) and SAG0095_RS113550

118. 3-oxoacyl-[acyl-carrier-protein] reductase (n-C18:0), EC 1.1.1.100
   3-Oxooctadecanoyl-[acyl-carrier protein] + H+ + NADPH <=> (R)-3-Hydroxyoctadecanoyl-[acyl-carrier protein] + NADP+  (cytosol)
   Genes: SAG0095_RS113570 or SAG0095_RS116030

119. 3-hydroxyacyl-[acyl-carrier-protein] dehydratase (n-C18:0), EC 4.2.1.59
   (R)-3-Hydroxyoctadecanoyl-[acyl-carrier protein] => H2O + trans-octadec-2-enoyl-[acyl-carrier protein]  (cytosol)

120. enoyl-[acyl-carrier-protein] reductase (NADH) (n-C18:0), EC 1.3.1.9
   H+ + NADH + trans-octadec-2-enoyl-[acyl-carrier protein] => NAD+ + Octadecanoyl-ACP (n-C18:0ACP)  (cytosol)